Cardiolipin Biosynthesis CL(18:1(11Z)/16:1(9Z)/18:1(9Z)/22:6(4Z,7Z,10Z,13Z,16Z,19Z)) (SMP0093945, PW094966)

Organism: Rattus norvegicus
Category: Metabolic

Description
Cardiolipin (CL) is an important component of the inner mitochondrial membrane where it constitutes about 20% of the total lipid composition. It is essential for the optimal function of numerous enzymes that are involved in mitochondrial energy metabolism (Wikipedia). Cardiolipin biosynthesis occurs mainly in the mitochondria, but there also exists an alternative synthesis route for CDP-diacylglycerol that takes place in the endoplasmic reticulum. This second route may supplement this pathway. All membrane-localized enzymes are coloured dark green in the image. First, dihydroxyacetone phosphate (or glycerone phosphate) from glycolysis is used by the cytosolic enzyme glycerol-3-phosphate dehydrogenase [NAD(+)] to synthesize sn-glycerol 3-phosphate. Second, the mitochondrial outer membrane enzyme glycerol-3-phosphate acyltransferase esterifies an acyl-group to the sn-1 position of sn-glycerol 3-phosphate to form 1-acyl-sn-glycerol 3-phosphate (lysophosphatidic acid or LPA). Third, the enzyme 1-acyl-sn-glycerol-3-phosphate acyltransferase converts LPA into phosphatidic acid (PA or 1,2-diacyl-sn-glycerol 3-phosphate) by esterifying an acyl-group to the sn-2 position of the glycerol backbone. PA is then transferred to the inner mitochondrial membrane to continue cardiolipin synthesis. Fourth, magnesium-dependent phosphatidate cytidylyltransferase catalyzes the conversion of PA into CDP-diacylglycerol. Fifth, CDP-diacylglycerol--glycerol-3-phosphate 3-phosphatidyltransferase synthesizes phosphatidylglycerophosphate (PGP). Sixth, phosphatidylglycerophosphatase and protein-tyrosine phosphatase dephosphorylates PGP to form phosphatidylglycerol (PG). Last, cardiolipin synthase catalyzes the synthesis of cardiolipin by transferring a phosphatidyl group from a second CDP-diacylglycerol to PG. It requires a divalent metal cation cofactor.

Reactions and transport
1. NADH + Dihydroxyacetone phosphate + Hydrogen Ion => NAD + Glycerol 3-phosphate; catalysed by Glycerol-3-phosphate dehydrogenase [NAD(+)], cytoplasmic (Gpd1l)
2. Glycerol 3-phosphate + cis-Vaccenoyl-CoA => Coenzyme A + LPA(18:1(11Z)/0:0); catalysed by Glycerol-3-phosphate acyltransferase 2, mitochondrial (Gpat2)
3. Palmitoleyl-CoA + LPA(18:1(11Z)/0:0) => Coenzyme A + PA(18:1(11Z)/16:1(9Z)); catalysed by 1-acylglycerol-3-phosphate O-acyltransferase 1
4. Transport: PA(18:1(11Z)/16:1(9Z)) [Mitochondrial Outer Membrane] => PA(18:1(11Z)/16:1(9Z)) [Mitochondrial Inner Membrane]
5. Cytidine triphosphate + PA(18:1(11Z)/16:1(9Z)) => CDP-DG(18:1(11Z)/16:1(9Z)) + Pyrophosphate; catalysed by Phosphatidate cytidylyltransferase (Cds2); EC 2.7.7.41
6. CDP-DG(18:1(11Z)/16:1(9Z)) + Glycerol 3-phosphate => Cytidine monophosphate + PGP(18:1(11Z)/16:1(9Z)); catalysed by CDP-diacylglycerol--glycerol-3-phosphate 3-phosphatidyltransferase (Pgs1); EC 2.7.8.5
7. Water + PGP(18:1(11Z)/16:1(9Z)) => PG(18:1(11Z)/16:1(9Z)) + Phosphate; catalysed by Phosphatidylglycerophosphatase and protein-tyrosine phosphatase 1 (Ptpmt1)
8. PG(18:1(11Z)/16:1(9Z)) + CDP-DG(18:1(9Z)/22:6(4Z,7Z,10Z,13Z,16Z,19Z)) => Cytidine monophosphate + CL(18:1(11Z)/16:1(9Z)/18:1(9Z)/22:6(4Z,7Z,10Z,13Z,16Z,19Z)); catalysed by Cardiolipin synthase (CMP-forming) (Crls1)

Linked pathways
Glycolysis via Dihydroxyacetone phosphate

Proteins
Phosphatidate cytidylyltransferase (Cds2, G3V8W2); Phosphatidylglycerophosphatase and protein-tyrosine phosphatase 1 (Ptpmt1, G3V7B6); CDP-diacylglycerol--glycerol-3-phosphate 3-phosphatidyltransferase (Pgs1, D4A5W8); Cardiolipin synthase (CMP-forming) (Crls1, Q5U2V5); Glycerol-3-phosphate dehydrogenase [NAD(+)] (Gpd1l, D3ZAP9); Glycerol-3-phosphate acyltransferase 2, mitochondrial (Gpat2, D3ZI76); 1-acylglycerol-3-phosphate O-acyltransferase 1

Metabolites
CDP-DG(18:1(11Z)/16:1(9Z)); CDP-DG(18:1(9Z)/22:6(4Z,7Z,10Z,13Z,16Z,19Z)); CL(18:1(11Z)/16:1(9Z)/18:1(9Z)/22:6(4Z,7Z,10Z,13Z,16Z,19Z)); Coenzyme A; Cytidine monophosphate; Cytidine triphosphate; Dihydroxyacetone phosphate; Glycerol 3-phosphate; Hydrogen Ion; LPA(18:1(11Z)/0:0); NAD; NADH; PA(18:1(11Z)/16:1(9Z)); PG(18:1(11Z)/16:1(9Z)); PGP(18:1(11Z)/16:1(9Z)); Palmitoleyl-CoA; Phosphate; Pyrophosphate; Water; cis-Vaccenoyl-CoA